# Metabolic pathways - Providencia sp. TYF-12 (part 4 of 5)
KEGG pathway prov01100
Organism: Providencia sp. TYF-12 (Prokaryotes > Bacteria > Enterobacteria > Providencia)
Projected from a reference pathway through KEGG orthologs, so not all of it need apply to this organism.
Only part of this genome's gene assignments is listed here.

## Further reactions
  1-Deoxy-D-xylulose 5-phosphate <=> 2-C-Methyl-D-erythritol 4-phosphate. 2-C-Methyl-D-erythritol 4-phosphate + NADP+ <=> 1-Deoxy-D-xylulose 5-phosphate + NADPH + H+ (R05688, EC 1.1.1.267). Catalysed by 1-deoxy-D-xylulose-5-phosphate reductoisomerase: ispC (ABE954_16835).
  2-C-Methyl-D-erythritol 2,4-cyclodiphosphate <=> 1-Hydroxy-2-methyl-2-butenyl 4-diphosphate. 2-C-Methyl-D-erythritol 2,4-cyclodiphosphate + 2 Reduced ferredoxin <=> 1-Hydroxy-2-methyl-2-butenyl 4-diphosphate + H2O + 2 Oxidized ferredoxin (R08689, EC 1.17.7.1). Catalysed by (E)-4-hydroxy-3-methylbut-2-enyl-diphosphate synthase: ispG (ABE954_08225).
  2-C-Methyl-D-erythritol 2,4-cyclodiphosphate <=> 1-Hydroxy-2-methyl-2-butenyl 4-diphosphate. 1-Hydroxy-2-methyl-2-butenyl 4-diphosphate + H2O + Oxidized flavodoxin <=> 2-C-Methyl-D-erythritol 2,4-cyclodiphosphate + Reduced flavodoxin (R10859, EC 1.17.7.3). Catalysed by (E)-4-hydroxy-3-methylbut-2-enyl-diphosphate synthase: ispG.
  Pyruvate <=> L-Alanine. L-Alanine + 2-Oxoglutarate <=> Pyruvate + L-Glutamate (R00258, EC 2.6.1.2). Catalysed by alanine-synthesizing transaminase: ABE954_08795.
  Indoleglycerol phosphate <=> Indole. Indoleglycerol phosphate <=> Indole + D-Glyceraldehyde 3-phosphate (R02340, EC 4.2.1.20). Catalysed by tryptophan synthase alpha chain: trpA (ABE954_10770).
  Pantetheine 4'-phosphate <=> Dephospho-CoA. ATP + Pantetheine 4'-phosphate <=> Diphosphate + Dephospho-CoA (R03035, EC 2.7.7.3). Catalysed by pantetheine-phosphate adenylyltransferase: coaD (ABE954_21535).
  L-2-Amino-6-oxoheptanedioate <=> meso-2,6-Diaminoheptanedioate. meso-2,6-Diaminoheptanedioate + NADP+ + H2O <=> L-2-Amino-6-oxoheptanedioate + Ammonia + NADPH + H+ (R02755, EC 1.4.1.16). Catalysed by diaminopimelate dehydrogenase: ABE954_05310.
  Acetate <=> Acetyl-CoA. ATP + Acetate + CoA <=> AMP + Diphosphate + Acetyl-CoA (R00235, EC 6.2.1.1). Catalysed by acetyl-CoA synthetase: acs (ABE954_00355).
  5,10-Methylenetetrahydrofolate <=> 5-Methyltetrahydrofolate. 5-Methyltetrahydrofolate + NAD+ <=> 5,10-Methylenetetrahydrofolate + NADH + H+ (R07168, EC 1.5.1.54). Catalysed by methylenetetrahydrofolate reductase (NADH): metF (ABE954_21170).
  Thiamin monophosphate <=> Thiamine. Thiamin monophosphate + H2O <=> Thiamine + Orthophosphate (R02135, EC 3.1.3.1). Catalysed by alkaline phosphatase: phoA.
  Isocitrate <=> Glyoxylate. Isocitrate <=> Succinate + Glyoxylate (R00479, EC 4.1.3.1). Catalysed by isocitrate/methylisocitrate lyase: aceA.
  UDP-L-Ara4O <=> UDP-L-Ara4N. UDP-L-Ara4O + L-Glutamate <=> UDP-L-Ara4N + 2-Oxoglutarate (R07659, EC 2.6.1.87). Catalysed by UDP-4-amino-4-deoxy-L-arabinose-oxoglutarate aminotransferase: arnB (ABE954_12775).
  UDP-L-Ara4FN <=> Undecaprenyl phosphate alpha-L-Ara4FN. UDP-L-Ara4FN + di-trans,poly-cis-Undecaprenyl phosphate <=> Undecaprenyl phosphate alpha-L-Ara4FN + UDP (R07661, EC 2.4.2.53). Catalysed by undecaprenyl-phosphate 4-deoxy-4-formamido-L-arabinose transferase: arnC (ABE954_12770).
  Maleic acid <=> Fumarate (R01087, EC 5.2.1.1). Catalysed by maleate isomerase: ABE954_02550.
  S-Adenosyl-L-homocysteine <=> S-Ribosyl-L-homocysteine. S-Adenosyl-L-homocysteine + H2O <=> S-Ribosyl-L-homocysteine + Adenine (R00194, EC 3.2.2.9). Catalysed by adenosylhomocysteine nucleosidase: mtnN.
  7,8-Dihydroneopterin 3'-triphosphate <=> 6-Pyruvoyltetrahydropterin. 7,8-Dihydroneopterin 3'-triphosphate <=> 6-Pyruvoyltetrahydropterin + Triphosphate (R04286, EC 4.2.3.12). Catalysed by 6-pyruvoyltetrahydropterin/6-carboxytetrahydropterin synthase: queD.
  Indoleglycerol phosphate <=> L-Tryptophan. L-Serine + Indoleglycerol phosphate <=> L-Tryptophan + D-Glyceraldehyde 3-phosphate + H2O (R02722, EC 4.2.1.20). Catalysed by tryptophan synthase alpha chain: trpA.
  (2R)-3-Sulfolactate <=> 3-Sulfopyruvate. (2R)-3-Sulfolactate + NAD+ <=> 3-Sulfopyruvate + NADH + H+ (R07136, EC 1.1.1.37). Catalysed by malate dehydrogenase: mdh.
  Iminoaspartate <=> Quinolinate. Quinolinate + 2 H2O + Orthophosphate <=> Iminoaspartate + Glycerone phosphate (R04292, EC 2.5.1.72). Catalysed by quinolinate synthase: nadA (ABE954_16070).
  Pantothenate <=> D-4'-Phosphopantothenate. ATP + Pantothenate <=> ADP + D-4'-Phosphopantothenate (R03018, EC 2.7.1.33). Catalysed by type I pantothenate kinase: coaA (ABE954_21060).
  Reduced FMN <=> FMN. Reduced FMN + NAD+ <=> FMN + NADH + H+ (R05705, EC 1.5.1.36, 1.5.1.41). Catalysed by flavin reductase (NADH): hpaC (ABE954_04210); NAD(P)H-flavin reductase: fre (ABE954_02935).
  L-Ribulose 5-phosphate <=> D-Xylulose 5-phosphate (R05850, EC 5.1.3.4). Catalysed by L-ribulose-5-phosphate 4-epimerase: araD (ABE954_19280).
  L-Serine <=> Pyruvate. L-Serine <=> Pyruvate + Ammonia (R00220, EC 4.3.1.19). Catalysed by threonine dehydratase: ilvA.
  8-Amino-7-(carboxyamino)nonanoate <=> Dethiobiotin. 8-Amino-7-(carboxyamino)nonanoate + ATP <=> Dethiobiotin + ADP + Orthophosphate (R12934, EC 6.3.3.3). Catalysed by dethiobiotin synthetase: bioD.
  dTDP-glucose <=> dTDP-4-oxo-6-deoxy-D-glucose. dTDP-glucose <=> dTDP-4-oxo-6-deoxy-D-glucose + H2O (R06513, EC 4.2.1.46). Catalysed by dTDP-glucose 4,6-dehydratase: rffG (ABE954_20680).
  Decaprenol phosphate + UDP-N-acetyl-D-glucosamine <=> GlcNAc-pyrophosphoryldecaprenol. UDP-N-acetyl-D-glucosamine + Decaprenol phosphate <=> UMP + GlcNAc-pyrophosphoryldecaprenol (R12075, EC 2.7.8.35). Catalysed by UDP-GlcNAc:undecaprenyl-phosphate/decaprenyl-phosphate GlcNAc-1-phosphate transferase: wecA (ABE954_20700).
  GDP-mannose <=> GDP-4-dehydro-6-deoxy-D-mannose. GDP-mannose <=> GDP-4-dehydro-6-deoxy-D-mannose + H2O (R00888, EC 4.2.1.47). Catalysed by GDPmannose 4,6-dehydratase: gmd (ABE954_21385).
  1D-myo-Inositol 3-phosphate <=> myo-Inositol. 1D-myo-Inositol 3-phosphate + H2O <=> myo-Inositol + Orthophosphate (R01187, EC 3.1.3.25). Catalysed by myo-inositol-1(or 4)-monophosphatase: suhB (ABE954_08140).
  (R)-2-Methylmalate <=> 2-Methylmaleate. (R)-2-Methylmalate <=> 2-Methylmaleate + H2O (R03896, EC 4.2.1.35). Catalysed by 3-isopropylmalate/(R)-2-methylmalate dehydratase small subunit: leuD.
  2-Methylmaleate <=> D-erythro-3-Methylmalate. 2-Methylmaleate + H2O <=> D-erythro-3-Methylmalate (R03898, EC 4.2.1.35). Catalysed by 3-isopropylmalate/(R)-2-methylmalate dehydratase small subunit: leuD.
  D-erythro-3-Methylmalate <=> 2-Oxobutanoate. 2-Oxobutanoate + CO2 + NADH + H+ <=> D-erythro-3-Methylmalate + NAD+ (R00994, EC 1.1.1.85). Catalysed by 3-isopropylmalate dehydrogenase: leuB.
  sn-Glycerol 3-phosphate <=> 1-Acyl-sn-glycerol 3-phosphate. sn-Glycerol 3-phosphate + Acyl-CoA <=> 1-Acyl-sn-glycerol 3-phosphate + CoA (R00851, EC 2.3.1.15). Catalysed by glycerol-3-phosphate O-acyltransferase: plsB (ABE954_02275).
  (S)-1-Pyrroline-5-carboxylate <=> L-Proline. L-Proline + NAD+ <=> (S)-1-Pyrroline-5-carboxylate + NADH + H+ (R01248, EC 1.5.1.2). Catalysed by pyrroline-5-carboxylate reductase: proC.
  1,6-Anhydro-N-acetyl-beta-muramate <=> N-Acetylmuramic acid 6-phosphate. ATP + 1,6-Anhydro-N-acetyl-beta-muramate + H2O <=> ADP + N-Acetylmuramic acid 6-phosphate (R12755, EC 2.7.1.170). Catalysed by anhydro-N-acetylmuramic acid kinase: anmK (ABE954_12555).
  L-Ornithine <=> D-Ornithine (R00672, EC 5.1.1.10). Catalysed by amino-acid racemase: alr.
  L-Arogenate <=> L-Phenylalanine. L-Arogenate <=> L-Phenylalanine + H2O + CO2 (R00691, EC 4.2.1.51). Catalysed by chorismate mutase / prephenate dehydratase: pheA.
  N-Acetyl-D-glucosamine <=> N-Acetyl-D-glucosamine 6-phosphate. ATP + N-Acetyl-D-glucosamine <=> ADP + N-Acetyl-D-glucosamine 6-phosphate (R01201, EC 2.7.1.59). Catalysed by N-acetylglucosamine kinase: nagK (ABE954_00060).
  L-Ornithine <=> Putrescine. L-Ornithine <=> Putrescine + CO2 (R00670, EC 4.1.1.17). Catalysed by ornithine decarboxylase: ABE954_02680.
  Choline <=> Betaine aldehyde. Choline + Acceptor <=> Betaine aldehyde + Reduced acceptor (R01025, EC 1.1.99.1). Catalysed by choline dehydrogenase: betA (ABE954_13495).
  D-Glucose 1-phosphate <=> D-Glucose 6-phosphate (R08639, EC 5.4.2.2). Catalysed by phosphoglucomutase: pgm.
  UDP-N-acetyl-alpha-D-glucosamine <=> UDP-N-acetyl-D-mannosamine (R00420, EC 5.1.3.14). Catalysed by UDP-N-acetylglucosamine 2-epimerase (non-hydrolysing): wecB (ABE954_20690).
  Ubiquinone + NADH + H+ => Ubiquinol + NAD+. Ubiquinone + NADH + H+ + 4 H+ <=> Ubiquinol + NAD+ + 4 H+ (R11945, EC 7.1.1.2). Catalysed by NADH-quinone oxidoreductase subunit E: nuoE (ABE954_08820); NADH-quinone oxidoreductase subunit F: nuoF (ABE954_08825); NADH-quinone oxidoreductase subunit H: nuoH (ABE954_08835); NADH-quinone oxidoreductase subunit I: nuoI (ABE954_08840); NADH-quinone oxidoreductase subunit J: nuoJ (ABE954_08845); NADH-quinone oxidoreductase subunit K: nuoK (ABE954_08850); NADH-quinone oxidoreductase subunit L: nuoL (ABE954_08855); NADH-quinone oxidoreductase subunit M: nuoM (ABE954_08860); NADH-quinone oxidoreductase subunit N: nuoN (ABE954_08865).
  D-Ribose 5-phosphate <=> 5-Phospho-alpha-D-ribose 1-diphosphate. ATP + D-Ribose 5-phosphate <=> AMP + 5-Phospho-alpha-D-ribose 1-diphosphate (R01049, EC 2.7.6.1). Catalysed by ribose-phosphate pyrophosphokinase: prs (ABE954_12175).
  2-Oxoadipate <=> Glutaryl-CoA. 2-Oxoadipate + CoA + NAD+ <=> Glutaryl-CoA + CO2 + NADH + H+ (R01933, EC 1.2.1.-). Catalysed by dihydrolipoyl dehydrogenase: lpdA; 2-oxoglutarate dehydrogenase E2 component (dihydrolipoamide succinyltransferase): odhB.
  Malonyl-[acyl-carrier protein] + Hexadecanoyl-[acp] <=> 3-Oxostearoyl-[acp]. Hexadecanoyl-[acp] + Malonyl-[acyl-carrier protein] <=> 3-Oxostearoyl-[acp] + Acyl-carrier protein + CO2 (R07762, EC 2.3.1.179, 2.3.1.41). Catalysed by 3-oxoacyl-[acyl-carrier-protein] synthase I: fabB; 3-oxoacyl-[acyl-carrier-protein] synthase II: fabF.
  Retinol <=> Retinal. Retinol + NAD+ <=> Retinal + NADH + H+ (R02124, EC 1.1.1.1). Catalysed by S-(hydroxymethyl)glutathione dehydrogenase / alcohol dehydrogenase: ABE954_07300.
  CoA <=> Acyl-carrier protein. CoA + Apo-[acyl-carrier protein] <=> Adenosine 3',5'-bisphosphate + Acyl-carrier protein (R01625, EC 2.7.8.7). Catalysed by holo-[acyl-carrier protein] synthase: acpS (ABE954_07940).
  Pantetheine 4'-phosphate <=> Dephospho-CoA. Dephospho-CoA + H2O <=> Pantetheine 4'-phosphate + AMP (R03036, EC 3.6.1.9). Catalysed by nucleoside triphosphate diphosphatase: mazG (ABE954_05735).
  (S)-3-Hydroxybutanoyl-CoA <=> (R)-3-Hydroxybutanoyl-CoA (R03276, EC 5.1.2.3). Catalysed by 3-hydroxyacyl-CoA dehydrogenase / enoyl-CoA hydratase / 3-hydroxybutyryl-CoA epimerase: fadJ; 3-hydroxyacyl-CoA dehydrogenase / enoyl-CoA hydratase / 3-hydroxybutyryl-CoA epimerase / enoyl-CoA isomerase: fadB.
  Propanoyl-CoA <=> Propanoyl phosphate. Propanoyl-CoA + Orthophosphate <=> Propanoyl phosphate + CoA (R00921, EC 2.3.1.8). Catalysed by phosphate acetyltransferase: pta; putative phosphotransacetylase: pduL.
  Propanoyl-CoA <=> 2-Methylacetoacetyl-CoA. Propanoyl-CoA + Acetyl-CoA <=> CoA + 2-Methylacetoacetyl-CoA (R00927, EC 2.3.1.16). Catalysed by acetyl-CoA acyltransferase: fadA, fadI.
  Fumarate <=> L-Aspartate. L-Aspartate <=> Fumarate + Ammonia (R00490, EC 4.3.1.1). Catalysed by aspartate ammonia-lyase: aspA (ABE954_19000).
  L-Glutamate <=> L-Glutamine. L-Glutamine + H2O <=> L-Glutamate + Ammonia (R00256, EC 3.5.1.2, 6.3.5.5). Catalysed by glutaminase: glsB (ABE954_04550), glsA (ABE954_15955); carbamoyl-phosphate synthase large subunit: carB; carbamoyl-phosphate synthase small subunit: carA.
  L-Glutamate <=> D-Glutamate (R00260, EC 5.1.1.3). Catalysed by glutamate racemase: murI (ABE954_21105).
  L-Glutamate <=> (S)-1-Pyrroline-5-carboxylate. (S)-1-Pyrroline-5-carboxylate + NAD+ + 2 H2O <=> L-Glutamate + NADH + H+ (R00707, EC 1.2.1.88). Catalysed by RHH-type transcriptional regulator, proline utilization regulon repressor / proline dehydrogenase / delta 1-pyrroline-5-carboxylate dehydrogenase: putA.
  Glyoxylate <=> Glycolate. Glycolate + NADP+ <=> Glyoxylate + NADPH + H+ (R00465, EC 1.1.1.79). Catalysed by glyoxylate/hydroxypyruvate reductase: ghrA.
  (4R)-4-Hydroxy-2-oxoglutarate <=> L-erythro-4-Hydroxyglutamate. L-erythro-4-Hydroxyglutamate + 2-Oxoglutarate <=> (4R)-4-Hydroxy-2-oxoglutarate + L-Glutamate (R05052, EC 2.6.1.1). Catalysed by aspartate aminotransferase: ABE954_14775.
  L-erythro-4-Hydroxyglutamate <=> L-1-Pyrroline-3-hydroxy-5-carboxylate. L-1-Pyrroline-3-hydroxy-5-carboxylate + NAD+ + 2 H2O <=> L-erythro-4-Hydroxyglutamate + NADH + H+ (R04444, EC 1.2.1.88). Catalysed by RHH-type transcriptional regulator, proline utilization regulon repressor / proline dehydrogenase / delta 1-pyrroline-5-carboxylate dehydrogenase: putA.
  L-erythro-4-Hydroxyglutamate <=> L-1-Pyrroline-3-hydroxy-5-carboxylate. L-1-Pyrroline-3-hydroxy-5-carboxylate + NADP+ + 2 H2O <=> L-erythro-4-Hydroxyglutamate + NADPH + H+ (R04445, EC 1.2.1.88). Catalysed by RHH-type transcriptional regulator, proline utilization regulon repressor / proline dehydrogenase / delta 1-pyrroline-5-carboxylate dehydrogenase: putA.
  L-erythro-4-Hydroxyglutamate <=> L-4-Hydroxyglutamate semialdehyde. L-erythro-4-Hydroxyglutamate + NADH + H+ <=> L-4-Hydroxyglutamate semialdehyde + NAD+ + H2O (R05051, EC 1.2.1.88). Catalysed by RHH-type transcriptional regulator, proline utilization regulon repressor / proline dehydrogenase / delta 1-pyrroline-5-carboxylate dehydrogenase: putA.
  Pyridoxine <=> Pyridoxine phosphate. ATP + Pyridoxine <=> ADP + Pyridoxine phosphate (R01909, EC 2.7.1.35). Catalysed by pyridoxine kinase: pdxK (ABE954_11910), pdxY (ABE954_12540).
  Ammonia <=> Hydroxylamine. Ammonia + NAD+ + H2O <=> Hydroxylamine + NADH + H+ (R00143, EC 1.7.99.1). Catalysed by hydroxylamine reductase: hcp (ABE954_06765).
  Acetate <=> Acetyl adenylate. ATP + Acetate <=> Diphosphate + Acetyl adenylate (R00316, EC 6.2.1.1). Catalysed by acetyl-CoA synthetase: acs.
  Acetyl adenylate <=> Acetyl-CoA. Acetyl adenylate + CoA <=> AMP + Acetyl-CoA (R00236, EC 6.2.1.1). Catalysed by acetyl-CoA synthetase: acs.
  Pyruvate <=> Acetyl-CoA. Pyruvate + CoA + NAD+ <=> Acetyl-CoA + CO2 + NADH + H+ (R00209, EC 1.2.1.104). Catalysed by pyruvate dehydrogenase E1 component: aceE (ABE954_07045); dihydrolipoyl dehydrogenase: lpdA; pyruvate dehydrogenase E2 component (dihydrolipoyllysine-residue acetyltransferase): aceF (ABE954_07050).
  Pyruvate <=> Acetyl-CoA. Acetyl-CoA + Formate <=> CoA + Pyruvate (R00212, EC 2.3.1.54). Catalysed by formate C-acetyltransferase: pflB (ABE954_15380).
  Pyruvate <=> (R)-Lactate. (R)-Lactate + NAD+ <=> Pyruvate + NADH + H+ (R00704, EC 1.1.1.28). Catalysed by D-lactate dehydrogenase (quinone): dld (ABE954_09260).
  L-Cysteate <=> 3-Sulfopyruvate. L-Cysteate + 2-Oxoglutarate <=> 3-Sulfopyruvate + L-Glutamate (R02433, EC 2.6.1.1). Catalysed by aspartate aminotransferase: ABE954_14775.
  Pyruvate <=> Mercaptopyruvate. Mercaptopyruvate + Thioredoxin <=> Hydrogen sulfide + Pyruvate + Thioredoxin disulfide (R03105, EC 2.8.1.2). Catalysed by thiosulfate/3-mercaptopyruvate sulfurtransferase: sseA (ABE954_15875).
  L-Cysteine <=> D-Cysteine (R00903, EC 5.1.1.10). Catalysed by amino-acid racemase: alr.
  D-Cysteine <=> Pyruvate. D-Cysteine + H2O <=> Hydrogen sulfide + Ammonia + Pyruvate (R01874, EC 4.4.1.15). Catalysed by D-cysteine desulfhydrase: ABE954_06490.
  3-Sulfinylpyruvate <=> 3-Sulfino-L-alanine. 3-Sulfino-L-alanine + 2-Oxoglutarate <=> 3-Sulfinylpyruvate + L-Glutamate (R02619, EC 2.6.1.1). Catalysed by aspartate aminotransferase: ABE954_14775.
  Pyruvate <=> (R)-Lactate. (R)-Lactate + Quinone <=> Pyruvate + Hydroquinone (R11591, EC 1.1.5.12). Catalysed by D-lactate dehydrogenase (quinone): dld.
  Mercaptopyruvate <=> L-Cysteine. L-Cysteine + 2-Oxoglutarate <=> Mercaptopyruvate + Glutamate (R00896, EC 2.6.1.1). Catalysed by aspartate aminotransferase: ABE954_14775.
  Phosphoenolpyruvate <=> Pyruvate. Nucleoside triphosphate + Pyruvate <=> NDP + Phosphoenolpyruvate (R02320, EC 2.7.1.40). Catalysed by pyruvate kinase: pyk, pykF.
  2-Oxoglutarate <=> Succinyl-CoA. 2-Oxoglutarate + CoA + NAD+ <=> Succinyl-CoA + CO2 + NADH + H+ (R08549, EC 1.2.1.105). Catalysed by 2-oxoglutarate dehydrogenase E1 component: sucA; dihydrolipoyl dehydrogenase: lpdA; 2-oxoglutarate dehydrogenase E2 component (dihydrolipoamide succinyltransferase): odhB.
  D-Glutamate <=> D-Glutamine. D-Glutamine + H2O <=> D-Glutamate + Ammonia (R01579, EC 3.5.1.2). Catalysed by glutaminase: glsB, glsA.
  L-Glutamine <=> D-Glutamine (R00579, EC 5.1.1.10). Catalysed by amino-acid racemase: alr.
  Succinate semialdehyde <=> 2,4-Dihydroxyhept-2-enedioate. Succinate semialdehyde + Pyruvate <=> 2,4-Dihydroxyhept-2-enedioate (R01647, EC 4.1.2.52). Catalysed by 4-hydroxy-2-oxoheptanedioate aldolase: hpaI (ABE954_04230).
  2-Methylprop-2-enoyl-CoA <=> (S)-3-Hydroxyisobutyryl-CoA. 2-Methylprop-2-enoyl-CoA + H2O <=> (S)-3-Hydroxyisobutyryl-CoA (R04224, EC 4.2.1.17). Catalysed by enoyl-CoA hydratase: paaF; 3-hydroxyacyl-CoA dehydrogenase / enoyl-CoA hydratase / 3-hydroxybutyryl-CoA epimerase: fadJ; 3-hydroxyacyl-CoA dehydrogenase / enoyl-CoA hydratase / 3-hydroxybutyryl-CoA epimerase / enoyl-CoA isomerase: fadB.
  (9Z,12Z,15Z)-Octadecatrienoic acid <=> Phosphatidylcholine. Phosphatidylcholine + H2O <=> 1-Acyl-sn-glycero-3-phosphocholine + (9Z,12Z,15Z)-Octadecatrienoic acid (R07859, EC 3.1.1.4). Catalysed by phospholipase A1/A2: pldA (ABE954_20500).
  (9Z,12Z,15Z)-Octadecatrienoic acid <=> Phosphatidylcholine. Phosphatidylcholine + H2O <=> 2-Acyl-sn-glycero-3-phosphocholine + (9Z,12Z,15Z)-Octadecatrienoic acid (R07860, EC 3.1.1.32). Catalysed by phospholipase A1/A2: pldA.
  4-Hydroxyphenylacetate <=> 3,4-Dihydroxyphenylacetate. 4-Hydroxyphenylacetate + Oxygen + NADH + H+ <=> 3,4-Dihydroxyphenylacetate + NAD+ + H2O (R02698, EC 1.14.14.9). Catalysed by flavin reductase (NADH): hpaC.
  Itaconate <=> Itaconyl-CoA. ATP + Itaconate + CoA <=> ADP + Orthophosphate + Itaconyl-CoA (R02404, EC 6.2.1.5). Catalysed by succinyl-CoA synthetase alpha subunit: sucD; succinyl-CoA synthetase beta subunit: sucC.
  2-Deoxy-5-keto-D-gluconic acid 6-phosphate <=> 2-Deoxy-5-keto-D-gluconic acid. 2-Deoxy-5-keto-D-gluconic acid + ATP <=> 2-Deoxy-5-keto-D-gluconic acid 6-phosphate + ADP (R05661, EC 2.7.1.92). Catalysed by 5-dehydro-2-deoxygluconokinase: iolC (ABE954_06700).
  GTP <=> GMP. GTP + H2O <=> GMP + Diphosphate (R00426, EC 3.6.1.9). Catalysed by nucleoside triphosphate diphosphatase: mazG.
  GTP <=> Guanosine 3'-diphosphate 5'-triphosphate. ATP + GTP <=> AMP + Guanosine 3'-diphosphate 5'-triphosphate (R00429, EC 2.7.6.5). Catalysed by GTP pyrophosphokinase: relA (ABE954_05725); GTP diphosphokinase / guanosine-3',5'-bis(diphosphate) 3'-diphosphatase: spoT (ABE954_01630).
  Guanosine 3'-diphosphate 5'-triphosphate <=> Guanosine 3',5'-bis(diphosphate). Guanosine 3'-diphosphate 5'-triphosphate + H2O <=> Guanosine 3',5'-bis(diphosphate) + Orthophosphate (R03409, EC 3.6.1.11, 3.6.1.40). Catalysed by exopolyphosphatase / guanosine-5'-triphosphate,3'-diphosphate pyrophosphatase: ppx (ABE954_10080), gppA (ABE954_20720).
  Guanosine 3',5'-bis(diphosphate) <=> GDP. Guanosine 3',5'-bis(diphosphate) + H2O <=> GDP + Diphosphate (R00336, EC 3.1.7.2). Catalysed by GTP diphosphokinase / guanosine-3',5'-bis(diphosphate) 3'-diphosphatase: spoT.
  GDP <=> GTP. GTP + Pyruvate <=> GDP + Phosphoenolpyruvate (R00430, EC 2.7.1.40). Catalysed by pyruvate kinase: pyk, pykF.
  Guanine <=> GMP. GMP + Diphosphate <=> Guanine + 5-Phospho-alpha-D-ribose 1-diphosphate (R01229, EC 2.4.2.22, 2.4.2.8). Catalysed by hypoxanthine phosphoribosyltransferase: hpt (ABE954_05595); xanthine phosphoribosyltransferase: gpt (ABE954_04740).
  Xanthine <=> Xanthosine 5'-phosphate. Xanthosine 5'-phosphate + Diphosphate <=> Xanthine + 5-Phospho-alpha-D-ribose 1-diphosphate (R02142, EC 2.4.2.22, 2.4.2.8). Catalysed by hypoxanthine phosphoribosyltransferase: hpt; xanthine phosphoribosyltransferase: gpt.
  Xanthosine 5'-phosphate <=> Xanthosine. Xanthosine 5'-phosphate + H2O <=> Xanthosine + Orthophosphate (R02719, EC 3.1.3.5). Catalysed by 5'/3'-nucleotidase: surE.
  Xanthosine <=> Xanthine. Xanthosine + Orthophosphate <=> Xanthine + alpha-D-Ribose 1-phosphate (R02297, EC 2.4.2.1). Catalysed by purine-nucleoside phosphorylase: deoD.
  dGTP <=> dGMP. dGTP + H2O <=> dGMP + Diphosphate (R01855, EC 3.6.1.-). Catalysed by XTP/dITP diphosphohydrolase: rdgB (ABE954_04570).
  Deoxyguanosine <=> dGMP. dGMP + H2O <=> Deoxyguanosine + Orthophosphate (R01968, EC 3.1.3.5, 3.1.3.89). Catalysed by 5'/3'-nucleotidase: surE; 5'-deoxynucleotidase: yfbR (ABE954_08790).
  Deoxyguanosine <=> Guanine. Deoxyguanosine + Orthophosphate <=> Guanine + 2-Deoxy-D-ribose 1-phosphate (R01969, EC 2.4.2.1). Catalysed by purine-nucleoside phosphorylase: deoD.
  GTP <=> dGTP. GTP + Formate <=> dGTP + CO2 + H2O (R11633, EC 1.1.98.6). Catalysed by ribonucleoside-triphosphate reductase (formate): nrdD (ABE954_20005).
  Dihydrofolate <=> Folate. Dihydrofolate + NAD+ <=> Folate + NADH + H+ (R02235, EC 1.5.1.3). Catalysed by dihydrofolate reductase: folA.
  Folate <=> Tetrahydrofolate. Tetrahydrofolate + 2 NAD+ <=> Folate + 2 NADH + 2 H+ (R00937, EC 1.5.1.3). Catalysed by dihydrofolate reductase: folA.
  Tetrahydrofolate <=> 10-Formyltetrahydrofolate. 10-Formyltetrahydrofolate + H2O <=> Formate + Tetrahydrofolate (R00944, EC 3.5.1.10). Catalysed by formyltetrahydrofolate deformylase: purU (ABE954_10640).
  Tetrahydrofolate <=> 10-Formyltetrahydrofolate. L-Methionyl-tRNA + 10-Formyltetrahydrofolate <=> Tetrahydrofolate + N-Formylmethionyl-tRNA (R03940, EC 2.1.2.9). Catalysed by methionyl-tRNA formyltransferase: fmt (ABE954_20850).
  Folate <=> Tetrahydrofolate. Tetrahydrofolate + 2 NADP+ <=> Folate + 2 NADPH + 2 H+ (R00940, EC 1.5.1.3). Catalysed by dihydrofolate reductase: folA.
  Dihydrofolate <=> Folate. Dihydrofolate + NADP+ <=> Folate + NADPH + H+ (R02236, EC 1.5.1.3). Catalysed by dihydrofolate reductase: folA.
  Thiosulfate <=> Sulfite. Thiosulfate + Cyanide ion <=> Sulfite + Thiocyanate (R01931, EC 2.8.1.1). Catalysed by thiosulfate/3-mercaptopyruvate sulfurtransferase: sseA; thiosulfate sulfurtransferase: glpE (ABE954_01365).
  P1,P4-Bis(5'-adenosyl)tetraphosphate <=> ADP. P1,P4-Bis(5'-adenosyl)tetraphosphate + H2O <=> 2 ADP (R00125, EC 3.6.1.41). Catalysed by bis(5'-nucleosyl)-tetraphosphatase (symmetrical): apaH (ABE954_17435).
  AMP <=> Adenine. AMP + H2O <=> Adenine + D-Ribose 5-phosphate (R00182, EC 3.2.2.4). Catalysed by pyrimidine/purine-5'-nucleotide nucleosidase: ppnN (ABE954_17240).
  Adenosine <=> Adenine. Adenosine + Orthophosphate <=> Adenine + alpha-D-Ribose 1-phosphate (R01561, EC 2.4.2.1). Catalysed by purine-nucleoside phosphorylase: deoD.
  AMP <=> Adenine. AMP + Diphosphate <=> Adenine + 5-Phospho-alpha-D-ribose 1-diphosphate (R00190, EC 2.4.2.7). Catalysed by adenine phosphoribosyltransferase: apt (ABE954_05805).
  ATP <=> AMP. ATP + H2O <=> AMP + Diphosphate (R00087, EC 3.6.1.9). Catalysed by nucleoside triphosphate diphosphatase: mazG.
  3',5'-Cyclic AMP <=> AMP. 3',5'-Cyclic AMP + H2O <=> AMP (R00191, EC 3.1.4.53). Catalysed by 3',5'-cyclic-AMP phosphodiesterase: cpdA (ABE954_17480).
  dATP <=> dADP. dATP + Pyruvate <=> dADP + Phosphoenolpyruvate (R01138, EC 2.7.1.40). Catalysed by pyruvate kinase: pyk, pykF.
  dAMP <=> Deoxyadenosine. dAMP + H2O <=> Deoxyadenosine + Orthophosphate (R02088, EC 3.1.3.5, 3.1.3.89). Catalysed by 5'/3'-nucleotidase: surE; 5'-deoxynucleotidase: yfbR.
  Deoxyadenosine <=> Deoxyinosine. Deoxyadenosine + H2O <=> Deoxyinosine + Ammonia (R02556, EC 3.5.4.4). Catalysed by adenosine deaminase: add.
  Deoxyadenosine <=> Adenine. Deoxyadenosine + Orthophosphate <=> Adenine + 2-Deoxy-D-ribose 1-phosphate (R02557, EC 2.4.2.1). Catalysed by purine-nucleoside phosphorylase: deoD.
  ATP <=> dATP. ATP + Formate <=> dATP + CO2 + H2O (R11634, EC 1.1.98.6). Catalysed by ribonucleoside-triphosphate reductase (formate): nrdD.
  Cob(I)yrinate a,c diamide <=> Adenosyl cobyrinate a,c diamide. Cob(I)yrinate a,c diamide + ATP <=> Adenosyl cobyrinate a,c diamide + Triphosphate (R05220, EC 2.5.1.17). Catalysed by cob(I)alamin adenosyltransferase: cobO.
  1-(5'-Phosphoribosyl)-5-amino-4-imidazolecarboxamide <=> 5-Amino-4-imidazolecarboxyamide. 1-(5'-Phosphoribosyl)-5-amino-4-imidazolecarboxamide + Diphosphate <=> 5-Amino-4-imidazolecarboxyamide + 5-Phospho-alpha-D-ribose 1-diphosphate (R04378, EC 2.4.2.7). Catalysed by adenine phosphoribosyltransferase: apt.
  Hypoxanthine <=> Deoxyinosine. Deoxyinosine + Orthophosphate <=> Hypoxanthine + 2-Deoxy-D-ribose 1-phosphate (R02748, EC 2.4.2.1). Catalysed by purine-nucleoside phosphorylase: deoD.
  IMP <=> Hypoxanthine. IMP + Diphosphate <=> Hypoxanthine + 5-Phospho-alpha-D-ribose 1-diphosphate (R01132, EC 2.4.2.8). Catalysed by hypoxanthine phosphoribosyltransferase: hpt.
  3-Methyl-2-oxobutanoic acid <=> L-Valine. L-Valine + Pyruvate <=> 3-Methyl-2-oxobutanoic acid + L-Alanine (R01215, EC 2.6.1.66). Catalysed by alanine-synthesizing transaminase: ABE954_08795.
  2-Oxobutanoate <=> Propanoyl-CoA. 2-Oxobutanoate + CoA <=> Propanoyl-CoA + Formate (R06987, EC 2.3.1.54). Catalysed by formate C-acetyltransferase: pflB.
  D-Fructose 1-phosphate <=> D-Fructose 1,6-bisphosphate. ATP + D-Fructose 1-phosphate <=> ADP + D-Fructose 1,6-bisphosphate (R13203, EC 2.7.1.56). Catalysed by 1-phosphofructokinase: fruK (ABE954_06005), fruK (ABE954_09200).
  D-Mannose <=> D-Mannose 6-phosphate. Protein N(pi)-phospho-L-histidine + D-Mannose <=> Protein histidine + D-Mannose 6-phosphate (R02630, EC 2.7.1.191). Catalysed by mannose PTS system EIIAB component: manX (ABE954_10410).
  alpha-D-Glucose 6-phosphate <=> alpha-D-Glucose. Protein N(pi)-phospho-L-histidine + D-Glucose <=> Protein histidine + alpha-D-Glucose 6-phosphate (R02738, EC 2.7.1.199). Catalysed by sugar PTS system EIIA component: crr (ABE954_08305).
  CTP <=> CMP. CTP + H2O <=> CMP + Diphosphate (R00515, EC 3.6.1.9, 3.6.1.-). Catalysed by nucleoside triphosphate diphosphatase: mazG; nucleoside triphosphate pyrophosphatase: ABE954_18510.
  CMP <=> Cytosine. CMP + H2O <=> Cytosine + D-Ribose 5-phosphate (R00510, EC 3.2.2.10). Catalysed by pyrimidine/purine-5'-nucleotide nucleosidase: ppnN.
  CMP <=> Cytidine. CMP + H2O <=> Cytidine + Orthophosphate (R00511, EC 3.1.3.5). Catalysed by 5'/3'-nucleotidase: surE.
  Cytidine <=> Uridine. Cytidine + H2O <=> Uridine + Ammonia (R01878, EC 3.5.4.5). Catalysed by cytidine deaminase: cdd (ABE954_15740).
  CMP <=> Cytidine. ATP + Cytidine <=> ADP + CMP (R00513, EC 2.7.1.48). Catalysed by uridine kinase: udk (ABE954_15705).
  CMP <=> Cytidine. UTP + Cytidine <=> UDP + CMP (R00516). Catalysed by uridine kinase: udk.
  CMP <=> Cytidine. GTP + Cytidine <=> GDP + CMP (R00517, EC 2.7.1.48). Catalysed by uridine kinase: udk.
  CMP <=> Cytidine. dATP + Cytidine <=> dADP + CMP (R01548). Catalysed by uridine kinase: udk.
  CMP <=> Cytidine. dGTP + Cytidine <=> dGDP + CMP (R02091). Catalysed by uridine kinase: udk.
  CMP <=> Cytidine. dCTP + Cytidine <=> dCDP + CMP (R02371). Catalysed by uridine kinase: udk.
  CMP <=> Cytidine. dUTP + Cytidine <=> dUDP + CMP (R02372). Catalysed by uridine kinase: udk.
  CDP <=> CMP. ATP + CMP <=> ADP + CDP (R00512, EC 2.7.4.25). Catalysed by CMP/dCMP kinase: cmk (ABE954_14880).
  dCTP <=> dUTP. dCTP + H2O <=> dUTP + Ammonia (R02325, EC 3.5.4.13). Catalysed by dCTP deaminase: dcd (ABE954_15700).
  dUDP <=> dUMP. ATP + dUMP <=> ADP + dUDP (R02098, EC 2.7.4.9). Catalysed by dTMP kinase: tmk.
  dUTP <=> UTP. UTP + Formate <=> dUTP + CO2 + H2O (R11635, EC 1.1.98.6). Catalysed by ribonucleoside-triphosphate reductase (formate): nrdD.
  CTP <=> dCTP. CTP + Formate <=> dCTP + CO2 + H2O (R11636, EC 1.1.98.6). Catalysed by ribonucleoside-triphosphate reductase (formate): nrdD.
  L-Serine <=> D-Serine (R00589, EC 5.1.1.10). Catalysed by amino-acid racemase: alr.
  L-Serine <=> 5,10-Methylenetetrahydromethanopterin. L-Serine + 5,6,7,8-Tetrahydromethanopterin <=> 5,10-Methylenetetrahydromethanopterin + Glycine + H2O (R09099, EC 2.1.2.1). Catalysed by glycine hydroxymethyltransferase: glyA.
  Uroporphyrinogen I <=> Coproporphyrinogen I. Uroporphyrinogen I <=> Coproporphyrinogen I + 4 CO2 (R04972, EC 4.1.1.37). Catalysed by uroporphyrinogen decarboxylase: hemE.
  Heme <=> Heme O. Heme + H2O + trans,trans-Farnesyl diphosphate <=> Heme O + Diphosphate (R07411, EC 2.5.1.141). Catalysed by heme o synthase: cyoE (ABE954_03930).
  Hydroxyproline <=> L-1-Pyrroline-3-hydroxy-5-carboxylate. Hydroxyproline + NAD+ <=> L-1-Pyrroline-3-hydroxy-5-carboxylate + NADH + H+ (R03291, EC 1.5.1.2). Catalysed by pyrroline-5-carboxylate reductase: proC.
  Hydroxyproline <=> L-1-Pyrroline-3-hydroxy-5-carboxylate. Hydroxyproline + NADP+ <=> L-1-Pyrroline-3-hydroxy-5-carboxylate + NADPH + H+ (R03293, EC 1.5.1.2). Catalysed by pyrroline-5-carboxylate reductase: proC.
  alpha-D-Ribose 1-phosphate <=> D-Ribose 5-phosphate (R01057, EC 5.4.2.2, 5.4.2.7). Catalysed by phosphoglucomutase: pgm; phosphopentomutase: deoB (ABE954_03170).
  UMP <=> UTP. UTP + H2O <=> UMP + Diphosphate (R00662, EC 3.6.1.9, 3.6.1.-). Catalysed by nucleoside triphosphate diphosphatase: mazG; nucleoside triphosphate pyrophosphatase: ABE954_18510.
  UMP <=> Uridine. UMP + H2O <=> Uridine + Orthophosphate (R00963, EC 3.1.3.5). Catalysed by 5'/3'-nucleotidase: surE.
  UMP <=> Uracil. UMP + Diphosphate <=> Uracil + 5-Phospho-alpha-D-ribose 1-diphosphate (R00966, EC 2.4.2.9). Catalysed by uracil phosphoribosyltransferase: upp (ABE954_10105).
  UMP <=> Uridine. UTP + Uridine <=> UDP + UMP (R00967). Catalysed by uridine kinase: udk.
  UMP <=> Uridine. GTP + Uridine <=> GDP + UMP (R00968, EC 2.7.1.48). Catalysed by uridine kinase: udk.
  UMP <=> Uridine. ITP + Uridine <=> IDP + UMP (R00970). Catalysed by uridine kinase: udk.
  UMP <=> Uridine. dGTP + Uridine <=> dGDP + UMP (R01880). Catalysed by uridine kinase: udk.
  UMP <=> Uridine. dTTP + Uridine <=> dTDP + UMP (R02097). Catalysed by uridine kinase: udk.
  UMP <=> Uridine. dCTP + Uridine <=> dCDP + UMP (R02327). Catalysed by uridine kinase: udk.
  UMP <=> Uridine. dUTP + Uridine <=> dUDP + UMP (R02332). Catalysed by uridine kinase: udk.
  UMP <=> Uracil. UMP + H2O <=> Uracil + D-Ribose 5-phosphate (R12955, EC 3.2.2.10). Catalysed by pyrimidine/purine-5'-nucleotide nucleosidase: ppnN.
  Riboflavin <=> FMN. FMN + H2O <=> Riboflavin + Orthophosphate (R00548, EC 3.1.3.102, 3.1.3.2). Catalysed by acid phosphatase (class B): aphA (ABE954_10815); FMN hydrolase / 5-amino-6-(5-phospho-D-ribitylamino)uracil phosphatase: yigB.
  Inositol 1-phosphate <=> myo-Inositol. Inositol 1-phosphate + H2O <=> myo-Inositol + Orthophosphate (R01185, EC 3.1.3.25). Catalysed by myo-inositol-1(or 4)-monophosphatase: suhB.
  myo-Inositol <=> 2,4,6/3,5-Pentahydroxycyclohexanone. myo-Inositol + NAD+ <=> 2,4,6/3,5-Pentahydroxycyclohexanone + NADH + H+ (R01183, EC 1.1.1.18). Catalysed by myo-inositol 2-dehydrogenase / D-chiro-inositol 1-dehydrogenase: iolG (ABE954_06680).
  2-Polyprenyl-6-methoxyphenol <=> 2-Polyprenyl-6-methoxy-1,4-benzoquinone. 2-Polyprenyl-6-methoxyphenol + Oxygen <=> 2-Polyprenyl-6-methoxy-1,4-benzoquinone + H2O (R08773, EC 1.14.13.-). Catalysed by 2-octaprenyl-6-methoxyphenol hydroxylase: ubiH.
  2-Polyprenyl-3-methyl-6-methoxy-1,4-benzoquinone <=> 2-Polyprenyl-3-methyl-5-hydroxy-6-methoxy-1,4-benzoquinone. 2-Polyprenyl-3-methyl-6-methoxy-1,4-benzoquinone + Reduced acceptor + Oxygen <=> 2-Polyprenyl-3-methyl-5-hydroxy-6-methoxy-1,4-benzoquinone + Acceptor + H2O (R08775, EC 1.14.13.-). Catalysed by 3-demethoxyubiquinol 3-hydroxylase: ubiF.
  Links Ubiquinol and Ubiquinone. 2 Ubiquinol + Oxygen + 8 H+ <=> 2 Ubiquinone + 2 H2O + 8 H+ (R11335, EC 7.1.1.3). Catalysed by cytochrome o ubiquinol oxidase subunit I: cyoB (ABE954_03945).
  meso-2,6-Diaminoheptanedioate <=> UDP-N-acetylmuramoyl-L-alanyl-gamma-D-glutamyl-meso-2,6-diaminopimelate. ATP + UDP-N-acetylmuramoyl-L-alanyl-D-glutamate + meso-2,6-Diaminoheptanedioate <=> ADP + Orthophosphate + UDP-N-acetylmuramoyl-L-alanyl-gamma-D-glutamyl-meso-2,6-diaminopimelate (R02788, EC 6.3.2.13). Catalysed by UDP-N-acetylmuramoyl-L-alanyl-D-glutamate--2,6-diaminopimelate ligase: murE (ABE954_06920).
  UDP-N-acetylmuramoyl-L-alanyl-gamma-D-glutamyl-meso-2,6-diaminopimelate <=> UDP-N-acetylmuramoyl-L-alanyl-D-glutamyl-6-carboxy-L-lysyl-D-alanyl-D-alanine. ATP + UDP-N-acetylmuramoyl-L-alanyl-gamma-D-glutamyl-meso-2,6-diaminopimelate + D-Alanyl-D-alanine <=> ADP + Orthophosphate + UDP-N-acetylmuramoyl-L-alanyl-D-glutamyl-6-carboxy-L-lysyl-D-alanyl-D-alanine (R04617, EC 6.3.2.10). Catalysed by UDP-N-acetylmuramoyl-tripeptide--D-alanyl-D-alanine ligase: murF (ABE954_06925).
